iCN718 strain model 470.2026: Reactions with no subsystem
Organism: Acinetobacter baumannii strain 470.2026
67 reactions and 28 genes.

1. Mannose 1 phosphate guanylyltransferase, EC 2.7.7.13
   GTP C10H12N5O14P3 + H+ + D-Mannose 1-phosphate <=> GDP-D-mannose + Diphosphate  (cytosol)

2. EXOPOLYS
   2.794 DTDP-L-rhamnose + 0.265 GDP-D-mannose + 2.117 D-Glucose => 2.794 DTDP C10H13N2O11P2 + 0.265 UDP C9H11N2O12P2  (cytosol)

3. UMP kinase, EC 2.7.4.14, 2.7.4.22, 2.7.4.4
   ATP C10H12N5O13P3 + UMP C9H11N2O9P <=> ADP C10H12N5O10P2 + UDP C9H11N2O12P2  (cytosol)
   Genes: ABAYE2062 or ABAYE1577

4. Hydroxypyruvate isomerase, EC 5.3.1.22
   Hydroxypyruvate <=> 2-Hydroxy-3-oxopropanoate  (cytosol)
   Genes: ABAYE3188

5. L-aspartate oxidase, EC 1.4.3.16, 1.4.3.2
   L-Aspartate + H2O + O2 => Hydrogen peroxide + Ammonium + Oxaloacetate  (cytosol)
   Genes: ABAYE0935

6. Coproporphyrinogen oxidase (O2 required), EC 1.3.3.3
   Coproporphyrinogen III + 2 H+ + O2 => 2 CO2 + 2 H2O + Protoporphyrinogen IX  (cytosol)
   Genes: ABAYE0378

7. Acetate transporter
   Acetate [extracellular space] => Acetate [cytosol]

8. Inorganic phosphate exchange, diffusion
   Phosphate [cytosol] => Phosphate [extracellular space]
   Genes: ABAYE2820

9. 2-dehydro-3-deoxy-phosphogluconate aldolase, EC 4.1.3.16, 4.1.3.42
   4 Hydroxy 2 oxoglutarate C5H4O6 <=> Glyoxylate + Pyruvate  (cytosol)
   Genes: ABAYE3280

10. Glycolate dehydrogenase (NAD), EC 1.1.1.26, 1.1.1.29, 1.1.1.79
   Glyoxylate + H+ + NADH <=> Glycolate C2H3O3 + NAD+  (cytosol)

11. Glycolate dehydrogenase (NADP), EC 1.1.1.79
   Glyoxylate + H+ + NADPH <=> Glycolate C2H3O3 + NADP+  (cytosol)

12. Methylisocitrate lyase, EC 4.1.3.30
   Methylisocitrate <=> Pyruvate + Succinate  (cytosol)
   Genes: ABAYE3793

13. Acetolactate synthase (step 2)
   2-(alpha-Hydroxyethyl)thiamine diphosphate + Pyruvate => (S)-2-Acetolactate + Thiamine diphosphate  (cytosol)
   Genes: (ABAYE2836 or ABAYE3239 or ABAYE3240) or ABAYE1030 or ABAYE0157 or (ABAYE1947 and ABAYE1948)

14. PDC
   2-(alpha-Hydroxyethyl)thiamine diphosphate <=> Acetaldehyde + Thiamine diphosphate  (cytosol)
   Genes: ABAYE1030

15. GGTP1
   5-l-glutamyl-peptide + Taurine C2H7NO3S => 5-l-glutamyl-taurine + Peptide  (cytosol)
   Genes: ABAYE2905

16. GGTP2
   5-l-glutamyl-peptide + Se-methylselenocysteine => Gamma-gamma-se-methylselenocysteine + Peptide  (cytosol)
   Genes: ABAYE2905

17. (3R)-3-Hydroxybutanoyl-CoA hydro-lyase, EC 4.2.1.55
   (R)-3-Hydroxybutyryl-CoA <=> Crotonoyl-CoA + H2O  (cytosol)
   Genes: ABAYE2836 or ABAYE3239 or ABAYE3240

18. Valine transaminase, EC 2.6.1.42, 2.6.1.6
   2-Oxoglutarate + L-Valine <=> 3-Methyl-2-oxobutanoate + L-Glutamate  (cytosol)
   Genes: ABAYE0483

19. PROTEIN
   0.488 L-Alanine + 0.281 L-Arginine + 0.229 L-Asparagine + 0.229 L-Aspartate + 40 ATP C10H12N5O13P3 + 0.087 L-Cysteine + 0.25 L-Glutamine + 0.25 L-Glutamate + 0.582 Glycine + 0.09 L-Histidine + 0.276 L-Isoleucine + 0.428 L-Leucine + 0.326 L-Lysine + 0.146 L-Methionine + 0.176 L-Phenylalanine + 0.21 L-Proline + 0.205 L-Serine + 0.241 L-Threonine + 0.054 L-Tryptophan + 0.131 L-Tyrosine + 0.402 L-Valine => 40 ADP C10H12N5O10P2 + 40 Phosphate + protein  (cytosol)

20. MTAM_1
   5-Formyltetrahydrofolate + 2 H+ <=> H2O + 5,10-Methenyltetrahydrofolate  (cytosol)

21. Sodium transport (uniport)
   Sodium [extracellular space] <=> Sodium [cytosol]

22. O2 transport  diffusion
   O2 [extracellular space] <=> O2 [cytosol]

23. Undecaprenyl diphosphate synthase, EC 2.5.1, 2.5.1.31, 2.5.1.
   Farnesyl diphosphate + 8 Isopentenyl diphosphate => 8 Diphosphate + Undecaprenyl diphosphate  (cytosol)

24. 4-(cytidine 5'-diphospho)-2-C-methyl-D-erythritol kinase, EC 2.7.1.148
   4-(cytidine 5'-diphospho)-2-C-methyl-D-erythritol + ATP C10H12N5O13P3 => 2-phospho-4-(cytidine 5'-diphospho)-2-C-methyl-D-erythritol + ADP C10H12N5O10P2 + H+  (cytosol)

25. Isopentenyl-diphosphate D-isomerase, EC 5.3.3.2
   Isopentenyl diphosphate => Dimethylallyl diphosphate  (cytosol)

26. 1-hydroxy-2-methyl-2-(E)-butenyl 4-diphosphate reductase (dmpp), EC 1.17.1.2
   1-hydroxy-2-methyl-2-(E)-butenyl 4-diphosphate + H+ + NADH => Dimethylallyl diphosphate + H2O + NAD+  (cytosol)

27. ATP synthase (four protons for one ATP), EC 3.6.3.14
   ADP C10H12N5O10P2 [cytosol] + 4 H+ [extracellular space] + Phosphate [cytosol] <=> ATP C10H12N5O13P3 [cytosol] + H2O [cytosol] + 3 H+ [cytosol]

28. PYR5CD2
   1-Pyrroline-5-carboxylate + 2 H2O + NADP+ => L-Glutamate + H+ + NADH  (cytosol)

29. L arabinoase extracellular transport
   L-Arabinose [extracellular space] => L-Arabinose [cytosol]

30. D-galactose transport via ABC system, EC 3.6.3.17
   ATP C10H12N5O13P3 [cytosol] + D-Galactose [extracellular space] + H2O [cytosol] => ADP C10H12N5O10P2 [cytosol] + D-Galactose [cytosol] + H+ [cytosol] + Phosphate [cytosol]

31. Mannose transport via ABC transporter
   ATP C10H12N5O13P3 [cytosol] + H2O [cytosol] + D-Mannose [extracellular space] => ADP C10H12N5O10P2 [cytosol] + H+ [cytosol] + D-Mannose [cytosol] + Phosphate [cytosol]

32. Glycerol transport via channel
   Glycerol [cytosol] => Glycerol [extracellular space]

33. D xylose reversible transport
   D-Xylose [extracellular space] => D-Xylose [cytosol]

34. D-ribose transport via ABC system, EC 3.6.3.17
   ATP C10H12N5O13P3 [cytosol] + H2O [cytosol] + D-Ribose [extracellular space] => ADP C10H12N5O10P2 [cytosol] + H+ [cytosol] + Phosphate [cytosol] + D-Ribose [cytosol]

35. L-rhamnose transport (ATP-dependent)
   ATP C10H12N5O13P3 [cytosol] + H2O [cytosol] + L-Rhamnose [extracellular space] => ADP C10H12N5O10P2 [cytosol] + H+ [cytosol] + Phosphate [cytosol] + L-Rhamnose [cytosol]

36. D-aspartate transport, extracellular
   D-Aspartate [cytosol] => D-Aspartate [extracellular space]

37. Maltotriose transport via ABC system, EC 3.6.3
   ATP C10H12N5O13P3 [cytosol] + H2O [cytosol] + Maltotriose C18H32O16 [extracellular space] => ADP C10H12N5O10P2 [cytosol] + H+ [cytosol] + Maltotriose C18H32O16 [cytosol] + Phosphate [cytosol]

38. Inositol transport in via ABC transport
   ATP C10H12N5O13P3 [cytosol] + H2O [cytosol] + Myo-Inositol [extracellular space] => ADP C10H12N5O10P2 [cytosol] + H+ [cytosol] + Myo-Inositol [cytosol] + Phosphate [cytosol]

39. Propionate transport inout via proton symport
   H+ [extracellular space] + Propionate (n-C3:0) [extracellular space] => H+ [cytosol] + Propionate (n-C3:0) [cytosol]

40. D malate transport in via proton symport
   H+ [extracellular space] + D-Malate [extracellular space] => H+ [cytosol] + D-Malate [cytosol]

41. Pyruvate transport in via proton symport
   H+ [extracellular space] + Pyruvate [extracellular space] => H+ [cytosol] + Pyruvate [cytosol]

42. LACLt2
   L-Lactate [extracellular space] <=> L-Lactate [cytosol]
   Genes: ABAYE3799

43. 2-Oxobutanoate transport (transport mechanism unknown - evidence from biolog data)
   2-Oxobutanoate [extracellular space] <=> 2-Oxobutanoate [cytosol]

44. 2-Oxobutanoate formate lyase, EC 2.3.1, 2.3.1.54
   2-Oxobutanoate + CoA => Formate + Propanoyl-CoA  (cytosol)

45. GAR transformylase-T, EC 2.1.2, 2.1.2.-
   ATP C10H12N5O13P3 + Formate + N1-(5-Phospho-D-ribosyl)glycinamide => ADP C10H12N5O10P2 + N2-Formyl-N1-(5-phospho-D-ribosyl)glycinamide + H+ + Phosphate  (cytosol)
   Genes: ABAYE2179

46. FGFT
   N2-Formyl-N1-(5-phospho-D-ribosyl)glycinamide + 3 H+ + 5,6,7,8-Tetrahydrofolate => N1-(5-Phospho-D-ribosyl)glycinamide + H2O + 5,10-Methenyltetrahydrofolate  (cytosol)
   Genes: ABAYE0888 or ABAYE2179

47. Purine-nucleoside phosphorylase (Adenosine), EC 2.4.2.1
   Adenosine + Phosphate <=> Adenine + Alpha-D-Ribose 1-phosphate  (cytosol)
   Genes: ABAYE0062

48. Glycine oxidase, EC 1.4.3.19, 1.4.3.3
   Glycine + H2O + O2 => Glyoxylate + Hydrogen peroxide + Ammonium  (cytosol)
   Genes: ABAYE2910

49. HPOXR
   2 Hydrogen peroxide => 2 H2O + 2 O2  (cytosol)

50. Methyl cis aconitase
   2-Methylcitrate => Methylisocitrate  (cytosol)

51. 3-oxopropionyl-CoA:NAD+ oxidoreductase
   H+ + Malonyl CoA C24H33N7O19P3S + NADPH => 3-oxopropionyl-CoA + H2O + NADP+  (cytosol)

52. 3-hydroxypropionyl-CoA:NADP+ oxidoreductase, EC 1.1.1.-
   3-oxopropionyl-CoA + H+ + NADPH => 3-Hydroxypropionyl-CoA + NADP+  (cytosol)

53. Citrate lyase, EC 4.1.3.6
   Citrate => Acetate + Oxaloacetate  (cytosol)

54. GLCD
   D-Glucose + NADP+ => D-Gluconate + NADPH  (cytosol)
   Genes: ABAYE0351

55. ARApts
   Phosphoenolpyruvate [cytosol] + D-Xylose [extracellular space] => Pyruvate [cytosol] + D-Xylulose 5-phosphate [cytosol]

56. XYLpts
   D-Xylose [extracellular space] => D-Xylulose 5-phosphate [cytosol]

57. Nitrite transport, extracellular
   Nitrite [extracellular space] => Nitrite [cytosol]
   Genes: ABAYE1150 or ABAYE1725 or ABAYE1785

58. DNA
   4.4 ATP C10H12N5O13P3 + 0.987 DATP C10H12N5O12P3 + 0.631 DCTP C9H12N3O13P3 + 0.631 DGTP C10H12N5O13P3 + 0.987 DTTP C10H13N2O14P3 => 4.4 ADP C10H12N5O10P2 + 4.4 Phosphate + 3.237 Diphosphate  (cytosol)

59. Dna sink transport reaction
   =>

60. RNA
   2.045 ATP C10H12N5O13P3 + 0.686 CTP C9H12N3O14P3 + 0.92 GTP C10H12N5O14P3 + 0.689 UTP C9H11N2O15P3 => 1.25 ADP C10H12N5O10P2 + 1.25 Phosphate + 3.091 Diphosphate + RNA c  (cytosol)

61. CAV
   0.163 CoA + 0.159 FAD + 0.274 FMN C17H19N4O9P + 0.405 Menaquinone 8 + 0.188 NAD+ + 0.168 NADP+ + 0.739 Pyridoxine + 0.281 5,6,7,8-Tetrahydrofolate => Cav c  (cytosol)

62. PHOSPHOLIPID
   0.12 2-Acyl-sn-glycero-3-phosphoethanolamine (n-C16:0) + 0.168 Cardiolipin (tetrahexadecanoyl, n-C16:0) + 0.548 Phosphatidylethanolamine (dihexadecanoyl, n-C16:0) + 0.302 Phosphatidylglycerol (dihexadecanoyl, n-C16:0) => Phospholipid c  (cytosol)

63. LIPIDS
   0.157 Beta hydroxy dodecanoic acid + 0.058 Decanoyl acyl carrier protein + 0.185 Dodecanoyl-ACP + 0.067 Heptadecanoyl-ACP + 0.06 Heptadecenoyl-ACP + 1.082 Hexanoyl acyl carrier protein + 0.74 Hexadecenoyl-ACP + 0.032 Octanoyl acyl carrier protein + 1.443 Octadecenoyl-ACP + 0.012 Pentadecanoyl-ACP + 0.013 Tetradecanoyl-ACP => 3.692 Acyl carrier protein + Lipids c  (cytosol)

64. LPS_1
   0.079 Beta hydroxy dodecanoic acid + 0.071 Beta hydroxy tetradecanoic acid + 0.037 Dodecanoyl-ACP + 0.018 DTDP-L-rhamnose + 0.821 D-Glucose + 0.014 Hexanoyl acyl carrier protein + 0.182 3-Deoxy-D-manno-2-octulosonate + 0.009 Octanoyl acyl carrier protein + 0.008 Octadecenoyl-ACP + 0.255 UDP N acetyl D galactosamine C17H25N3O17P2 + 0.365 UDP-N-acetyl-D-glucosamine + 0.656 UDPgalactose => 0.068 Acyl carrier protein + 0.068 DTDP C10H13N2O11P2 + Lps c + 1.276 UDP C9H11N2O12P2  (cytosol)

65. 5-methyltetrahydropteroyltriglutamate methyltransferase
   S-Adenosyl-L-homocysteine + H+ + 5 Methyltetrahydropteroyltri L glutamate C25H36N8O12 => S-Adenosyl-L-methionine + Tetrahydropteroyltri L glutamate C24H34N8O12  (cytosol)

66. ABAH
   2-Octaprenyl-3-methyl-6-methoxy- 1,4-benzoquinol + S-Adenosyl-L-methionine <=> S-Adenosyl-L-homocysteine + H+ + Ubiquinone-8  (cytosol)
   Genes: ABAYE3834

67. Homocysteine S-methyltransferase, EC 2.1.1, 2.1.1.10
   S-Adenosyl-L-methionine + L-Homocysteine => S-Adenosyl-L-homocysteine + H+ + L-Methionine  (cytosol)
   Genes: ABAYE2871

Genes: ABAYE3188, ABAYE3793, ABAYE2062, ABAYE1577, ABAYE0935, ABAYE0378, ABAYE2820, ABAYE3280, ABAYE2905, ABAYE1030, ABAYE2836, ABAYE3239, ABAYE3240, ABAYE0483, ABAYE0888, ABAYE2179, ABAYE0157, ABAYE1947, ABAYE1948, ABAYE3799, ABAYE0062, ABAYE3834, ABAYE2871, ABAYE2910, ABAYE0351, ABAYE1150, ABAYE1725, ABAYE1785